Bacterial chemotaxis - Listeria monocytogenes SLCC5850 (serotype 1/2a)
KEGG pathway lmoc02030
Organism: Listeria monocytogenes SLCC5850 (serotype 1/2a) (Prokaryotes > Bacteria > Bacilli > Listeria)
Projected from a reference pathway through KEGG orthologs, so not all of it need apply to this organism.
Class: Cellular Processes > Cell motility

## Interactions and regulation (reference wiring, genes placed by orthology)
  cheA activates cheY and cheV by phosphorylation.
  cheY acts indirectly on the complex of fliN-1/fliN-2/LMOSLCC5850_0702 [fliN] + fliM + fliG.
  The complex of fliN-1/fliN-2/LMOSLCC5850_0702 [fliN] + fliM + fliG acts indirectly on the complex of motA + motB.
  cheR activates and inhibits LMOSLCC5850_0725 [mcp] by methylation.
  LMOSLCC5850_0725 [mcp] activates cheA.
  fliN-1/fliN-2/LMOSLCC5850_0702 [fliN] inhibits cheY by dephosphorylation.

## Genes
  LMOSLCC5850_0725: putative methyl-accepting chemotaxis protein [K03406]
  cheA (LMOSLCC5850_0694): chemotaxis protein [K03407; EC 2.7.13.3]
  cheY (LMOSLCC5850_0693): chemotaxis response regulator [K03413]
  cheV (LMOSLCC5850_0691): chemotaxis protein [K03415]
  cheR (LMOSLCC5850_0685): chemotaxis protein methyltransferase [K00575; EC 2.1.1.80]
  fliG (LMOSLCC5850_0716): flagellar motor switch protein [K02410]
  fliM (LMOSLCC5850_0701): flagellar motor switch protein [K02416]
  fliN-1 (LMOSLCC5850_0695): putative flagellar motor switch protein [K02417]
  fliN-2 (LMOSLCC5850_0700): putative flagellar motor switch protein [K02417]
  LMOSLCC5850_0702: flagellar motor switch domain protein [K02417]
  motA (LMOSLCC5850_0687): chemotaxis protein [K02556]
  motB (LMOSLCC5850_0688): chemotaxis protein [K02557]
